stearate biosynthesis II (bacteria and plants) in Lachnobacterium bovis C6A12
Subsystem of Lachnobacterium_bovis_C6A12_[LacbovC6A12_FD]-draft (thh32/MiMiC2), a genome-scale metabolic model of Lachnobacterium bovis C6A12. It holds 63 reactions and 3 genes.

1. Butanoate:CoA ligase (AMP-forming) (rxn00873_c0), EC 6.2.1.3
   ATP + CoA + Butyrate -> PPi + H+ + AMP + Butyryl-CoA  (cytosol)

2. Palmitate:CoA ligase (AMP-forming) (rxn00947_c0), EC 6.2.1.3
   ATP + CoA + Palmitate -> PPi + H+ + AMP + Palmitoyl-CoA  (cytosol)

3. FACOAL140(ISO) (rxn05247_c0), EC 6.2.1.3
   ATP + CoA + fa1 -> PPi + AMP + fa1coa  (cytosol)

4. FACOAL150(anteiso) (rxn05248_c0), EC 6.2.1.3
   ATP + CoA + fa4 -> PPi + AMP + fa4coa  (cytosol)

5. FACOAL150(ISO) (rxn05249_c0), EC 6.2.1.3
   ATP + CoA + fa3 -> PPi + AMP + fa3coa  (cytosol)

6. FACOAL160(ISO) (rxn05250_c0), EC 6.2.1.3
   ATP + CoA + fa6 -> PPi + AMP + fa6coa  (cytosol)

7. FACOAL170(anteiso) (rxn05251_c0), EC 6.2.1.3
   ATP + CoA + fa12 -> PPi + AMP + fa12coa  (cytosol)

8. FACOAL170(ISO) (rxn05252_c0), EC 6.2.1.3
   ATP + CoA + fa11 -> PPi + AMP + fa11coa  (cytosol)

9. (3R)-3-Hydroxypalmitoyl-[acyl-carrier-protein]:NADP+ oxidoreductase (rxn05336_c0), EC 1.1.1.100
   NADP + R-3-hydroxypalmitoyl-acyl-carrierprotein- <-> H+ + NADPH + 3-oxohexadecanoyl-acp  (cytosol)
   Genes: scaffold00005_106793_107506

10. (3R)-3-Hydroxyhexanoyl-[acyl-carrier-protein]:NADP+ oxidoreductase (rxn05337_c0), EC 1.1.1.100
   NADP + D-3-Hydroxyhexanoyl-[acp] <-> H+ + NADPH + 3-Oxohexanoyl-[acp]  (cytosol)
   Genes: scaffold00005_106793_107506

11. (3R)-3-Hydroxybutanoyl-[acyl-carrier protein]:NADP+ oxidoreductase (rxn05339_c0), EC 1.1.1.100
   NADP + (R)-3-Hydroxybutanoyl-[acyl-carrier protein] <-> H+ + NADPH + Acetoacetyl-ACP  (cytosol)
   Genes: scaffold00005_106793_107506

12. (3R)-3-Hydroxydodecanoyl-[acyl-carrier-protein]:NADP+ oxidoreductase (rxn05340_c0), EC 1.1.1.100
   NADP + D-3-Hydroxydodecanoyl-[acp] <-> H+ + NADPH + 3-oxododecanoyl-acp  (cytosol)
   Genes: scaffold00005_106793_107506

13. (3R)-3-Hydroxyoctanoyl-[acyl-carrier-protein]:NADP+ oxidoreductase (rxn05341_c0), EC 1.1.1.100
   NADP + (R)-3-Hydroxyoctanoyl-[acyl-carrier protein] <-> H+ + NADPH + 3-oxooctanoyl-acp  (cytosol)
   Genes: scaffold00005_106793_107506

14. (3R)-3-Hydroxytetradecanoyl-[acyl-carrier-protein]:NADP+ oxidoreductase (rxn05342_c0), EC 1.1.1.100
   NADP + HMA <-> H+ + NADPH + 3-oxotetradecanoyl-acp  (cytosol)
   Genes: scaffold00005_106793_107506

15. Octanoyl-[acyl-carrier protein]:malonyl-[acyl-carrier-protein] C-acyltransferase (decarboxylating) (rxn05343_c0), EC 2.3.1.179, 2.3.1.41
   H+ + Octanoyl-ACP + Malonyl-acyl-carrierprotein- -> CO2 + 3-oxodecanoyl-acp + ACP  (cytosol)
   Genes: scaffold00005_107554_108795 or scaffold00005_102789_103712

16. (3R)-3-Hydroxydecanoyl-[acyl-carrier-protein]:NADP+ oxidoreductase (rxn05338_c0), EC 1.1.1.100
   H+ + NADPH + 3-oxodecanoyl-acp -> NADP + (R)-3-Hydroxydecanoyl-[acyl-carrier protein]  (cytosol)
   Genes: scaffold00005_106793_107506

17. Tetradecanoyl-[acyl-carrier protein]:malonyl-[acyl-carrier-protein] C-acyltransferase (decarboxylating) (rxn05344_c0), EC 2.3.1.179, 2.3.1.41
   H+ + Malonyl-acyl-carrierprotein- + Myristoyl-ACP -> CO2 + 3-oxohexadecanoyl-acp + ACP  (cytosol)
   Genes: scaffold00005_107554_108795 or scaffold00005_102789_103712

18. dodecanoyl-[acyl-carrier-protein]:malonyl-[acyl-carrier-protein] C-acyltransferase (decarboxylating) (rxn05345_c0), EC 2.3.1.179, 2.3.1.41
   H+ + Malonyl-acyl-carrierprotein- + Dodecanoyl-ACP -> CO2 + 3-oxotetradecanoyl-acp + ACP  (cytosol)
   Genes: scaffold00005_107554_108795 or scaffold00005_102789_103712

19. butyryl-[acyl-carrier protein]:malonyl-[acyl-carrier-protein] C-acyltransferase (decarboxylating) (rxn05346_c0), EC 2.3.1.179, 2.3.1.41
   H+ + Malonyl-acyl-carrierprotein- + Butyryl-ACP -> CO2 + 3-Oxohexanoyl-[acp] + ACP  (cytosol)
   Genes: scaffold00005_107554_108795 or scaffold00005_102789_103712

20. Decanoyl-[acyl-carrier protein]:malonyl-[acyl-carrier-protein] C-acyltransferase (decarboxylating) (rxn05348_c0), EC 2.3.1.179, 2.3.1.41
   H+ + Malonyl-acyl-carrierprotein- + Decanoyl-ACP -> CO2 + 3-oxododecanoyl-acp + ACP  (cytosol)
   Genes: scaffold00005_107554_108795 or scaffold00005_102789_103712

21. hexanoyl-[acyl-carrier protein]:malonyl-[acyl-carrier-protein] C-acyltransferase (decarboxylating) (rxn05350_c0), EC 2.3.1.179, 2.3.1.41
   H+ + Malonyl-acyl-carrierprotein- + Hexanoyl-ACP -> CO2 + 3-oxooctanoyl-acp + ACP  (cytosol)
   Genes: scaffold00005_107554_108795 or scaffold00005_102789_103712

22. acyl-coenzyme A ligase (rxn05736_c0), EC 6.2.1.3
   ATP + CoA + Myristic acid -> PPi + H+ + AMP + Myristoyl-CoA  (cytosol)

23. 3-oxoacyl-[acyl-carrier-protein] synthase (n-C12:1) (rxn07997_c0), EC 2.3.1.179, 2.3.1.41
   H+ + Malonyl-acyl-carrierprotein- + cis-dec-3-enoyl-[acyl-carrier protein] -> CO2 + ACP + 3-oxo-cis-dodec-5-enoyl-[acyl-carrier protein]  (cytosol)
   Genes: scaffold00005_107554_108795

24. 3-oxoacyl-[acyl-carrier-protein] reductase (n-C12:1) (rxn07987_c0), EC 1.1.1.100
   H+ + NADPH + 3-oxo-cis-dodec-5-enoyl-[acyl-carrier protein] <-> NADP + (R)-3-hydroxy-cis-dodec-5-enoyl-[acyl-carrier protein]  (cytosol)
   Genes: scaffold00005_106793_107506

25. 3-oxoacyl-[acyl-carrier-protein] synthase (n-C14:1) (rxn07998_c0), EC 2.3.1.179, 2.3.1.41
   H+ + Malonyl-acyl-carrierprotein- + cis-dodec-5-enoyl-[acyl-carrier protein] -> CO2 + ACP + 3-oxo-cis-myristol-7-eoyl-[acyl-carrier protein]  (cytosol)
   Genes: scaffold00005_107554_108795

26. 3-oxoacyl-[acyl-carrier-protein] reductase (n-C14:1) (rxn07989_c0), EC 1.1.1.100
   H+ + NADPH + 3-oxo-cis-myristol-7-eoyl-[acyl-carrier protein] <-> NADP + (R)-3-hydroxy-cis-myristol-7-eoyl-[acyl-carrier protein]  (cytosol)
   Genes: scaffold00005_106793_107506

27. 3-oxoacyl-[acyl-carrier-protein] synthase (n-C16:1) (rxn08000_c0), EC 2.3.1.179, 2.3.1.41
   H+ + Malonyl-acyl-carrierprotein- + Tetradecenoyl-ACP -> CO2 + ACP + 3-oxo-cis-palm-9-eoyl-[acyl-carrier protein]  (cytosol)
   Genes: scaffold00005_107554_108795

28. 3-oxoacyl-[acyl-carrier-protein] reductase (n-C16:1) (rxn07991_c0), EC 1.1.1.100
   H+ + NADPH + 3-oxo-cis-palm-9-eoyl-[acyl-carrier protein] <-> NADP + (R)-3-hydroxy-cis-palm-9-eoyl-[acyl-carrier protein]  (cytosol)
   Genes: scaffold00005_106793_107506

29. 3-oxoacyl-[acyl-carrier-protein] synthase (n-C18:0) (rxn08001_c0), EC 2.3.1.179, 2.3.1.41
   H+ + Malonyl-acyl-carrierprotein- + Palmitoyl-ACP -> CO2 + ACP + 3-Oxooctadecanoyl-[acyl-carrier protein]  (cytosol)
   Genes: scaffold00005_107554_108795

30. 3-oxoacyl-[acyl-carrier-protein] reductase (n-C18:0) (rxn07992_c0), EC 1.1.1.100
   H+ + NADPH + 3-Oxooctadecanoyl-[acyl-carrier protein] <-> NADP + R-3-Hydroxyoctadecanoyl-acyl-carrierprotein-  (cytosol)
   Genes: scaffold00005_106793_107506

31. 3-oxoacyl-[acyl-carrier-protein] synthase (n-C18:1) (rxn08002_c0), EC 2.3.1.179, 2.3.1.41
   H+ + Malonyl-acyl-carrierprotein- + Hexadecenoyl-ACP -> CO2 + ACP + 3-oxo-cis-vacc-11-enoyl-[acyl-carrier protein]  (cytosol)
   Genes: scaffold00005_107554_108795

32. 3-oxoacyl-[acyl-carrier-protein] reductase (n-C18:1) (rxn07993_c0), EC 1.1.1.100
   H+ + NADPH + 3-oxo-cis-vacc-11-enoyl-[acyl-carrier protein] <-> NADP + (R)-3-hydroxy-cis-vacc-11-enoyl-[acyl-carrier protein]  (cytosol)
   Genes: scaffold00005_106793_107506

33. fatty-acid-CoA ligase (decanoate transport via vectoral Co-A coupling) (rxn08448_c0), EC 6.2.1.3
   ATP [cytosol] + CoA [cytosol] + H+ [extracellular space] + Decanoate [extracellular space] -> PPi [cytosol] + 2 H+ [cytosol] + AMP [cytosol] + Decanoyl-CoA [cytosol]

34. fatty-acid-CoA ligase (dodecanoate transport via vectoral Co-A coupling) (rxn08449_c0), EC 6.2.1.3
   ATP [cytosol] + CoA [cytosol] + H+ [extracellular space] + ddca [extracellular space] -> PPi [cytosol] + 2 H+ [cytosol] + AMP [cytosol] + Lauroyl-CoA [cytosol]

35. fatty-acid-CoA ligase (tetradecanoate transport via vectoral Co-A coupling) (rxn08450_c0), EC 6.2.1.3
   ATP [cytosol] + CoA [cytosol] + H+ [extracellular space] + Myristic acid [extracellular space] -> PPi [cytosol] + 2 H+ [cytosol] + AMP [cytosol] + Myristoyl-CoA [cytosol]

36. fatty-acid-CoA ligase (tetradecenoate transport via vectoral Co-A coupling) (rxn08451_c0), EC 6.2.1.3
   ATP [cytosol] + CoA [cytosol] + H+ [extracellular space] + tetradecenoate [extracellular space] -> PPi [cytosol] + H+ [cytosol] + AMP [cytosol] + Tetradecenoyl-CoA [cytosol]

37. fatty-acid-CoA ligase (hexadecanoate transport via vectoral Co-A coupling) (rxn08452_c0), EC 6.2.1.3
   ATP [cytosol] + CoA [cytosol] + H+ [extracellular space] + Palmitate [extracellular space] -> PPi [cytosol] + 2 H+ [cytosol] + AMP [cytosol] + Palmitoyl-CoA [cytosol]

38. fatty-acid-CoA ligase (hexadecenoate transport via vectoral Co-A coupling) (rxn08453_c0), EC 6.2.1.3
   ATP [cytosol] + CoA [cytosol] + H+ [extracellular space] + hexadecenoate [extracellular space] -> PPi [cytosol] + H+ [cytosol] + AMP [cytosol] + Hexadecenoyl-CoA [cytosol]

39. fatty-acid-CoA ligase (octadecanoate transport via vectoral Co-A coupling) (rxn08454_c0), EC 6.2.1.3
   ATP [cytosol] + CoA [cytosol] + H+ [extracellular space] + ocdca [extracellular space] -> PPi [cytosol] + 2 H+ [cytosol] + AMP [cytosol] + strcoa [cytosol]

40. fatty-acid-CoA ligase (octadecenoate transport via vectoral Co-A coupling) (rxn08455_c0), EC 6.2.1.3
   ATP [cytosol] + CoA [cytosol] + H+ [extracellular space] + octadecenoate [extracellular space] -> PPi [cytosol] + H+ [cytosol] + AMP [cytosol] + Octadecenoyl-CoA [cytosol]

41. fatty-acid-CoA ligase (hexanoate transport via vectoral Co-A coupling) (rxn08456_c0), EC 6.2.1.3
   ATP [cytosol] + CoA [cytosol] + H+ [extracellular space] + Hexanoate [extracellular space] -> PPi [cytosol] + 2 H+ [cytosol] + AMP [cytosol] + Hexanoyl-CoA [cytosol]

42. fatty-acid-CoA ligase (octanoate transport via vectoral Co-A coupling) (rxn08457_c0), EC 6.2.1.3
   ATP [cytosol] + CoA [cytosol] + H+ [extracellular space] + octanoate [extracellular space] -> PPi [cytosol] + 2 H+ [cytosol] + AMP [cytosol] + Octanoyl-CoA [cytosol]

43. octanoyl-CoA ligase (rxn09444_c0), EC 6.2.1.3
   ATP + CoA + octanoate -> PPi + H+ + AMP + Octanoyl-CoA  (cytosol)

44. fatty-acid--CoA ligase (octadecynoate) (rxn09447_c0), EC 6.2.1.3
   ATP + CoA + octadecynoate -> PPi + AMP + Octadecynoyl-CoA  (cytosol)

45. acyl-coenzyme A ligase (rxn09449_c0), EC 6.2.1.3
   ATP + CoA + ocdca -> PPi + H+ + AMP + strcoa  (cytosol)

46. acyl-coenzyme A ligase (rxn09452_c0), EC 6.2.1.3
   ATP + CoA + ddca -> PPi + H+ + AMP + Lauroyl-CoA  (cytosol)

47. fatty-acid--CoA ligase (decanoate), peroxisomal (rxn09453_c0), EC 6.2.1.3
   ATP + CoA + Decanoate -> PPi + H+ + AMP + Decanoyl-CoA  (cytosol)

48. fatty-acid--CoA ligase (Iso-C16:1) (rxn10019_c0), EC 6.2.1.3
   ATP + CoA + Fatty acid (Iso-C16:1) <-> PPi + H+ + AMP + Iso-C16:1 CoA  (cytosol)

49. fatty-acid--CoA ligase (anteiso-C17:1) (rxn10020_c0), EC 6.2.1.3
   ATP + CoA + Fatty acid (Anteiso-C17:1) <-> PPi + H+ + AMP + Anteiso-C17:1 CoA  (cytosol)

50. fatty-acid--CoA ligase (Iso-C17:1) (rxn10021_c0), EC 6.2.1.3
   ATP + CoA + Fatty acid (Iso-C17:1) <-> PPi + H+ + AMP + Iso-C17:1 CoA  (cytosol)

51. fatty-acid--CoA ligase (Iso-C14:0) (rxn10404_c0), EC 6.2.1.3
   ATP + CoA + fa1 -> PPi + AMP + Iso-C14:0 CoA  (cytosol)

52. fatty-acid--CoA ligase (anteiso-C15:0) (rxn10405_c0), EC 6.2.1.3
   ATP + CoA + fa4 -> PPi + AMP + Anteiso-C15:0 CoA  (cytosol)

53. fatty-acid--CoA ligase (Iso-C15:0) (rxn10406_c0), EC 6.2.1.3
   ATP + CoA + fa3 -> PPi + AMP + Iso-C15:0 CoA  (cytosol)

54. fatty-acid--CoA ligase (Iso-C16:0) (rxn10407_c0), EC 6.2.1.3
   ATP + CoA + fa6 -> PPi + AMP + Iso-C16:0 CoA  (cytosol)

55. fatty-acid--CoA ligase (Iso-C17:0) (rxn10409_c0), EC 6.2.1.3
   ATP + CoA + fa11 -> PPi + AMP + Iso-C17:0 CoA  (cytosol)

56. acyl coa transferase (c18:1(c9)) (rxn12282_c0), EC 6.2.1.3
   ATP + CoA + Oleate -> PPi + H+ + AMP + cis-octadec-9-enoyl-coa  (cytosol)

57. b-ketoacyl synthetase (Iso-C14:0) (rxn13667_c0), EC 2.3.1.179, 2.3.1.41
   12 H+ + 8 NADPH + 4 Malonyl-acyl-carrierprotein- + Iso-C6:0 ACP -> 4 H2O + 4 CO2 + 8 NADP + 4 ACP + Iso-C14:0 ACP  (cytosol)
   Genes: scaffold00005_107554_108795

58. b-ketoacyl synthetase (Iso-C15:0) (rxn13668_c0), EC 2.3.1.179, 2.3.1.41
   12 H+ + 8 NADPH + 4 Malonyl-acyl-carrierprotein- + Iso-C7:0 ACP -> 4 H2O + 4 CO2 + 8 NADP + 4 ACP + iso-C15:0 ACP  (cytosol)
   Genes: scaffold00005_107554_108795

59. b-ketoacyl synthetase (C15:0) (rxn13669_c0), EC 2.3.1.179, 2.3.1.41
   15 H+ + 10 NADPH + 5 Malonyl-acyl-carrierprotein- + Fatty Acid (n-C5:0 ACP) -> 5 H2O + 5 CO2 + 10 NADP + 5 ACP + pentadecanoyl-ACP (n-C15:0ACP)  (cytosol)
   Genes: scaffold00005_107554_108795

60. b-ketoacyl synthetase (Iso-C16:0) (rxn13671_c0), EC 2.3.1.179, 2.3.1.41
   15 H+ + 10 NADPH + 5 Malonyl-acyl-carrierprotein- + Iso-C6:0 ACP -> 5 H2O + 5 CO2 + 10 NADP + 5 ACP + Iso-C16:0 ACP  (cytosol)
   Genes: scaffold00005_107554_108795

61. b-ketoacyl synthetase (C17:0) (rxn13673_c0), EC 2.3.1.179, 2.3.1.41
   18 H+ + 12 NADPH + 6 Malonyl-acyl-carrierprotein- + Fatty Acid (n-C5:0 ACP) -> 6 H2O + 6 CO2 + 12 NADP + 6 ACP + heptadecanoyl-ACP (n-C17:0ACP)  (cytosol)
   Genes: scaffold00005_107554_108795

62. MALONYL-ACPDECARBOX-RXN (rxn27984_c0), EC 2.3.1.179, 2.3.1.41
   H+ + Malonyl-acyl-carrierprotein- -> CO2 + Acetyl-ACP  (cytosol)
   Genes: scaffold00005_107554_108795

63. Acyl-[acyl-carrier-protein]:malonyl-[acyl-carrier-protein] C-acyltransferase (decarboxylating) (rxn05347_c0), EC 2.3.1.179, 2.3.1.41
   H+ + Malonyl-acyl-carrierprotein- + Acetyl-ACP -> CO2 + Acetoacetyl-ACP + ACP  (cytosol)
   Genes: scaffold00005_107554_108795 or scaffold00005_102789_103712

Genes: scaffold00005_106793_107506, scaffold00005_107554_108795, scaffold00005_102789_103712